AGORA2 Staphylococcus epidermidis NIH04003: Unassigned
Organism: Staphylococcus epidermidis NIH04003
4 reactions and 7 genes.

1. Oxaloacetate Decarboxylase, EC 1.1.1.38, 1.1.1.40, 4.1.1.-, 4.1.1.3
   H+ + Oxaloacetate => CO2 + Pyruvate  (cytosol)
   Genes: WP_002469363.1 or HMPREF1387_RS11115

2. ATP:(R)-Glycerate 3-Phosphotransferase Ec:2.7.1.31
   ATP + D-glycerate => 3-Phospho-D-glycerate + ADP + H+  (cytosol)
   Genes: WP_002456652.1 or WP_002456129.1 or HMPREF1387_RS04460 or HMPREF1387_RS10340

3. Isocitrate:NADP+ Oxidoreductase (Decarboxylating) Ec:1.1.1.42
   Isocitrate + NADP+ <=> oxalatosuccinate(3-) + H+ + NADPH  (cytosol)
   Genes: HMPREF1387_RS06375

4. Oxalosuccinate:NADP+ Oxidoreductase (Decarboxylating) Ec:1.1.1.42
   oxalatosuccinate(3-) + H+ => 2-Oxoglutarate + CO2  (cytosol)
   Genes: HMPREF1387_RS06375